Path2Models BMID000000140336: Ascorbate and aldarate metabolism
Organism: Methanohalobium evestigatum (strain DSM 3721 / OCM 161 / Z-7303)
1 reaction and 2 genes.
The model assigns no subsystems; reactions are grouped by the KEGG pathway of their KEGG reaction, so a group may be only a fragment of its pathway. Arrows are two-way because the pipeline did not curate directions.

reaction | equation | compartment | EC | gene rule | PMID
UDP-glucose:NAD+ 6-oxidoreductase | H2O + UDP-D-glucose(2-) + 2 NAD(+) ⇌ 3 H(+) + 2 NADH(2-) + UDP-alpha-D-glucuronate(3-) | intracellular | 1.1.1.22 | METEV_RS00285 [Metev_0052] or MetaCyc_GHG3_57_MONOMER | -